AGORA2 Klebsiella pneumoniae subsp pneumoniae WGLW2: Arginine and proline metabolism
Organism: Klebsiella pneumoniae subsp pneumoniae WGLW2
47 reactions and 109 genes.
Reactions are grouped by the subsystem they have in other AGORA2 strains.

1. 1-Pyrroline-4-hydroxy-2-carboxylate aminohydrolase (decyclizing) (1P4H2CBXLAH), EC 3.5.4.22
   1-Pyrroline-4-hydroxy-2-carboxylate + Water + proton <=> 2,5-Dioxopentanoate + Ammonium  (cytoplasm)
   Genes: WP_004178691.1 or HMPREF1306_RS21965

2. trans-4-Hydroxy-L-proline 2-epimerase (4HPROI), EC 5.1.1.8
   trans-4-hydroxy-L-proline <=> cis-4-Hydroxy-D-proline  (cytoplasm)
   Genes: WP_002912648.1

3. 5-deoxyadenosine nuclosidase (5DOAN)
   5-Deoxyadenosine + Water => 5-deoxyribose + Adenine  (cytoplasm)

4. acetylglutamate kinase (ACGK), EC 2.7.2.8
   N-acetyl-L-glutamate(2-) + ATP => N-acetyl-L-gamma-glutamyl phosphate(3-) + ADP  (cytoplasm)
   Genes: HMPREF1306_RS02675 or WP_004181638.1 or HMPREF1306_RS02675 or WP_004181638.1

5. N-acetylornithine carbamoyltransferase (ACOCT), EC 2.1.3.9
   N(2)-acetyl-L-ornithine + Carbamoyl phosphate => N-Acetyl-L-citrulline + hydrogenphosphate  (cytoplasm)
   Genes: WP_004178953.1 or WP_004179341.1 or HMPREF1306_RS06900 or WP_004149269.1 or WP_004181261.1 or HMPREF1306_RS09570 or WP_002895753.1 or HMPREF1306_RS17835 or WP_002895757.1 or WP_004178952.1

6. Trans-aconitate methyltransferase (ACONMT), EC 2.1.1.144
   trans-Aconitate + S-Adenosyl-L-methionine => E-3-carboxy-2-pentenedioate 6-methyl ester + S-Adenosyl-L-homocysteine  (cytoplasm)
   Genes: HMPREF1306_RS15420 or WP_004176221.1

7. S-Adenosyl-L-methionine:[myelin-basic-protein]-arginine N-omega methyltransferase (MBPAOMT)
   S-Adenosyl-L-methionine + [Myeline basic protein] L-arginine <=> S-Adenosyl-L-homocysteine + proton + [Myeline basic protein] N(omega)-methyl-L-arginine  (cytoplasm)
   Genes: WP_004142270.1 or WP_004178260.1

8. acetylornithine transaminase (ACOTA), EC 2.6.1.11
   N(2)-acetyl-L-ornithine + 2-Oxoglutarate <=> 2-acetamido-5-oxopentanoate + L-glutamate  (cytoplasm)
   Genes: HMPREF1306_RS05070

9. glutamate 5-kinase (GLU5K), EC 2.7.2.11
   ATP + L-glutamate => ADP + L-Glutamate 5-phosphate  (cytoplasm)
   Genes: HMPREF1306_RS22390 or WP_004144574.1 or WP_004181173.1 or HMPREF1306_RS12140 or WP_004175486.1

10. Glutamate-5-semialdehyde dehydrogenase, reversible (G5SDr), EC 1.2.1.41
   L-Glutamate 5-phosphate + proton + Nicotinamide adenine dinucleotide phosphate - reduced <=> L-Glutamate 5-semialdehyde + Nicotinamide adenine dinucleotide phosphate + hydrogenphosphate  (cytoplasm)
   Genes: HMPREF1306_RS22395

11. Adenosylmethionine Decarboxylase (ADMDC), EC 4.1.1.50
   S-Adenosyl-L-methionine + proton => S-Adenosylmethioninamine + Carbon dioxide  (cytoplasm)
   Genes: HMPREF1306_RS23160

12. allophanate hydrolase (ALPHNH), EC 3.5.1.54
   Allophanate + Water + 3 proton => 2 Carbon dioxide + 2 Ammonium  (cytoplasm)
   Genes: WP_004181711.1 or ((HMPREF1306_RS19900 or HMPREF1306_RS01985) and (HMPREF1306_RS01985 or HMPREF1306_RS19895))

13. amidase (AMID), EC 3.5.1.4
   4-Guanidinobutanamide + Water => 4-Guanidinobutanoate + Ammonium  (cytoplasm)
   Genes: HMPREF1306_RS20215 or HMPREF1306_RS22620

14. 4-Guanidinobutanoate amidinohydrolase (4GBTAH)
   4-Guanidinobutanoate + Water <=> 4-Aminobutanoate + Urea  (cytoplasm)
   Genes: WP_004178999.1 or HMPREF1306_RS05040 or WP_002920241.1 or HMPREF1306_RS13340 or HMPREF1306_RS20355

15. L-Arginine:glycine amidinotransferase (ARGAMDTR)
   4-Aminobutanoate + L-arginine <=> 4-Guanidinobutanoate + Ornithine  (cytoplasm)
   Genes: WP_004147958.1 or WP_002887897.1 or HMPREF1306_RS02705 or WP_004174884.1 or HMPREF1306_RS17840 or HMPREF1306_RS09575 or HMPREF1306_RS23690

16. urease (UREA), EC 3.5.1.5
   Water + 2 proton + Urea => Carbon dioxide + 2 Ammonium  (cytoplasm)
   Genes: (HMPREF1306_RS06425 and HMPREF1306_RS06420 and HMPREF1306_RS06415) or ((WP_004181345.1 or HMPREF1306_RS06410) and (WP_004195728.1 or HMPREF1306_RS06405) and (WP_004181341.1 or HMPREF1306_RS06430) and (HMPREF1306_RS06400 or WP_002916877.1))

17. amidase (AMID2), EC 3.5.1.4
   Water + 2-Phenylacetamide => Ammonium + phenylacetate  (cytoplasm)
   Genes: HMPREF1306_RS22620 or HMPREF1306_RS20215

18. amidase (AMID4), EC 3.5.1.4
   Acetamide + Water => Acetate + Ammonium  (cytoplasm)
   Genes: HMPREF1306_RS22620 or HMPREF1306_RS20215

19. amidase (AMID5), EC 3.5.1.4
   Acrylamide + Water => acrylate + Ammonium  (cytoplasm)
   Genes: HMPREF1306_RS22620 or HMPREF1306_RS20215

20. arginine decarboxylase (ARGDC), EC 4.1.1.19
   L-arginine + proton => agmatinium(2+) + Carbon dioxide  (cytoplasm)
   Genes: HMPREF1306_RS06885 or WP_004149805.1

21. agmatinase (AGMT), EC 3.5.3.11
   agmatinium(2+) + Water => Putrescine + Urea  (cytoplasm)
   Genes: WP_004180961.1 or WP_002916572.1 or HMPREF1306_RS06890

22. Spermidine:putrescine 4-aminobutyltransferase (PSCNABT)
   Putrescine + Spermidine <=> trimethylenediaminium + Homospermidine  (cytoplasm)
   Genes: HMPREF1306_RS02750 or WP_004150388.1

23. Putrescine:putrescine 4-aminobutyltransferase (ammonia-forming) (PTRCABT)
   2 Putrescine <=> Homospermidine + Ammonium  (cytoplasm)
   Genes: HMPREF1306_RS02750 or WP_004150388.1

24. Putrescine Transaminase (PTRCTA), EC 2.6.1.29
   2-Oxoglutarate + Putrescine => 4-Aminobutanal + L-glutamate  (cytoplasm)
   Genes: WP_004174227.1 or HMPREF1306_RS06240

25. Arginine racemase (ARGR)
   L-arginine <=> D-arginine  (cytoplasm)
   Genes: HMPREF1306_RS02215 or HMPREF1306_RS09960

26. Arginine succinyltransferase (AST), EC 2.3.1.109
   L-arginine + Succinyl-CoA => Coenzyme A + proton + N2-Succinyl-L-arginine  (cytoplasm)
   Genes: WP_004179410.1 or HMPREF1306_RS17370 or WP_004892375.1 or HMPREF1306_RS16205

27. Succinylarginine dihydrolase (SADH), EC 2.6.1.69
   2 Water + 2 proton + N2-Succinyl-L-arginine => Carbon dioxide + 2 Ammonium + N2-Succinyl-L-ornithine  (cytoplasm)
   Genes: WP_004179412.1 or HMPREF1306_RS17360 or WP_004179651.1 or HMPREF1306_RS16195

28. Succinylornithine transaminase (SOTA), EC 2.6.1.81
   2-Oxoglutarate + N2-Succinyl-L-ornithine => L-glutamate + N2-Succinyl-L-glutamate 5-semialdehyde  (cytoplasm)
   Genes: HMPREF1306_RS17375 or HMPREF1306_RS16210

29. Succinylglutamic semialdehyde dehydrogenase (SGSAD), EC 1.2.1.71
   Water + Nicotinamide adenine dinucleotide + N2-Succinyl-L-glutamate 5-semialdehyde => 2 proton + Nicotinamide adenine dinucleotide - reduced + N2-Succinyl-L-glutamate  (cytoplasm)
   Genes: HMPREF1306_RS16200 or HMPREF1306_RS17365

30. Succinylglutamate desuccinylase (SGDS), EC 3.5.1.96
   Water + N2-Succinyl-L-glutamate => L-glutamate + Succinate  (cytoplasm)
   Genes: HMPREF1306_RS17355 or WP_004179413.1 or WP_004176358.1 or HMPREF1306_RS16190 or HMPREF1306_RS17355 or WP_004179413.1 or WP_004176358.1 or HMPREF1306_RS16190

31. Creatinine iminohydrolase (CRTNIH)
   creatinine + Water + proton <=> N-Methylhydantoin + Ammonium  (cytoplasm)
   Genes: WP_002901778.1 or HMPREF1306_RS17090

32. L-Erythro-4-Hydroxyglutamate:2-Oxoglutarate Aminotransferase (EHGLAT), EC 2.6.1.1
   2-Oxoglutarate + erythro-4-hydroxy-L-glutamate(1-) => 4-hydroxy-2-oxoglutarate(2-) + L-glutamate  (cytoplasm)
   Genes: HMPREF1306_RS16640 or HMPREF1306_RS20670 or HMPREF1306_RS18740 or HMPREF1306_RS20665 or HMPREF1306_RS21605

33. 2-dehydro-3-deoxy-phosphogluconate aldolase (DDPGA), EC 4.1.2.14
   4-hydroxy-2-oxoglutarate(2-) <=> glyoxylate + Pyruvate  (cytoplasm)
   Genes: (HMPREF1306_RS11775 and (HMPREF1306_RS11775 or HMPREF1306_RS24770)) or HMPREF1306_RS24770 or HMPREF1306_RS11775

34. gamma-glutamyl-gamma aminobutyric acid dehydrogenase (GGGABADr), EC 1.2.1.-
   gamma-glutamyl-gamma-butyraldehyde + Water + Nicotinamide adenine dinucleotide phosphate <=> gamma-glutamyl-gamma aminobutyric acid + 2 proton + Nicotinamide adenine dinucleotide phosphate - reduced  (cytoplasm)
   Genes: HMPREF1306_RS18370 or HMPREF1306_RS14755 or WP_002920570.1 or WP_002913227.1 or HMPREF1306_RS04815 or WP_004179961.1

35. Gamma-glutamyl-gamma aminobutyric acid dehydrogenase, NAD (GGGABARr), EC 1.2.1.-
   gamma-glutamyl-gamma-butyraldehyde + Water + Nicotinamide adenine dinucleotide <=> gamma-glutamyl-gamma aminobutyric acid + 2 proton + Nicotinamide adenine dinucleotide - reduced  (cytoplasm)
   Genes: HMPREF1306_RS18370 or HMPREF1306_RS04815 or WP_004179961.1 or HMPREF1306_RS14755 or WP_002920570.1 or WP_002913227.1

36. methylthioadenosine nucleosidase (MTAN), EC 3.2.2.16
   5-Methylthioadenosine + Water => 5-Methylthio-D-ribose + Adenine  (cytoplasm)
   Genes: HMPREF1306_RS22920 and HMPREF1306_RS22920

37. 5-methylthioribose kinase (MTRK), EC 2.7.1.100
   5-Methylthio-D-ribose + ATP => 5-Methylthio-5-deoxy-D-ribose 1-phosphate + ADP + proton  (cytoplasm)
   Genes: HMPREF1306_RS20385

38. 5-Methylthioribose-1-Phosphate Isomerase (MTRI), EC 5.3.1.23
   5-Methylthio-5-deoxy-D-ribose 1-phosphate <=> 5-Methylthio-5-deoxy-D-ribulose 1-phosphate  (cytoplasm)
   Genes: HMPREF1306_RS20380

39. 5-Methylthio-5-Deoxy-D-Ribulose 1-Phosphate Dehydratase (MDRPD), EC 4.2.1.109
   5-Methylthio-5-deoxy-D-ribulose 1-phosphate => 2,3-diketo-5-methylthio-1-phosphopentane + Water  (cytoplasm)
   Genes: HMPREF1306_RS20340

40. L-ProlineNADP+ 5-oxidoreductase (P5CRyr), EC 1.5.1.2
   Nicotinamide adenine dinucleotide phosphate + L-proline <=> 1-Pyrroline-5-carboxylate + 2 proton + Nicotinamide adenine dinucleotide phosphate - reduced  (cytoplasm)
   Genes: WP_002890227.1 or HMPREF1306_RS22150

41. L-ProlineNAD+ 5-Oxidoreductase (PRO1x), EC 1.5.1.2, 1.5.99.8
   Nicotinamide adenine dinucleotide + L-proline => 1-Pyrroline-5-carboxylate + 2 proton + Nicotinamide adenine dinucleotide - reduced  (cytoplasm)
   Genes: WP_002890227.1 or HMPREF1306_RS22150

42. Proline Dehydrogenase (PROD2), EC 1.5.-.-, 1.5.99.8
   Flavin adenine dinucleotide oxidized + L-proline => 1-Pyrroline-5-carboxylate + Flavin adenine dinucleotide reduced + proton  (cytoplasm)
   Genes: HMPREF1306_RS18260

43. Proline dehydrogenase (trans-4-Hydroxy-L-proline) (PROD3), EC 1.5.99.8
   trans-4-hydroxy-L-proline + Flavin adenine dinucleotide oxidized <=> L-1-Pyrroline-3-hydroxy-5-carboxylate + Flavin adenine dinucleotide reduced + proton  (cytoplasm)
   Genes: HMPREF1306_RS18260

44. Glutathionylspermidine amidase (GSPMDA), EC 3.5.1.78
   Glutathionylspermidine + Water => Reduced glutathione + Spermidine  (cytoplasm)
   Genes: HMPREF1306_RS06665 or HMPREF1306_RS24040

45. Glutathionylspermidine synthetase (GSPMDS), EC 6.3.1.8
   ATP + Reduced glutathione + Spermidine => ADP + Glutathionylspermidine + proton + hydrogenphosphate  (cytoplasm)
   Genes: HMPREF1306_RS06665

46. Spermidine acetyltransferase (SPMDAT1), EC 2.3.1.57
   Acetyl-CoA + Spermidine => N(1)-acetylspermidinium(2+) + Coenzyme A + proton  (cytoplasm)
   Genes: HMPREF1306_RS15775 or WP_004179730.1

47. Spermidine acetyltransferase (N8) (SPMDAT2), EC 2.3.1.57, 2.6.1.29
   Acetyl-CoA + Spermidine => Coenzyme A + proton + N(8)-acetylspermidinium(2+)  (cytoplasm)
   Genes: HMPREF1306_RS15775 or WP_004179730.1